Cardiolipin Biosynthesis CL(i-14:0/18:0/i-20:0/21:0) (PW242061)

Organism: Homo sapiens
Category: Metabolic

Description
Cardiolipin (CL) is an important component of the inner mitochondrial membrane where it constitutes about 20% of the total lipid composition. It is essential for the optimal function of numerous enzymes that are involved in mitochondrial energy metabolism (Wikipedia). Cardiolipin biosynthesis occurs mainly in the mitochondria, but there also exists an alternative synthesis route for CDP-diacylglycerol that takes place in the endoplasmic reticulum. This second route may supplement this pathway. All membrane-localized enzymes are coloured dark green in the image. First, dihydroxyacetone phosphate (or glycerone phosphate) from glycolysis is used by the cytosolic enzyme glycerol-3-phosphate dehydrogenase [NAD(+)] to synthesize sn-glycerol 3-phosphate. Second, the mitochondrial outer membrane enzyme glycerol-3-phosphate acyltransferase esterifies an acyl-group to the sn-1 position of sn-glycerol 3-phosphate to form 1-acyl-sn-glycerol 3-phosphate (lysophosphatidic acid or LPA). Third, the enzyme 1-acyl-sn-glycerol-3-phosphate acyltransferase converts LPA into phosphatidic acid (PA or 1,2-diacyl-sn-glycerol 3-phosphate) by esterifying an acyl-group to the sn-2 position of the glycerol backbone. PA is then transferred to the inner mitochondrial membrane to continue cardiolipin synthesis. Fourth, magnesium-dependent phosphatidate cytidylyltransferase catalyzes the conversion of PA into CDP-diacylglycerol. Fifth, CDP-diacylglycerol--glycerol-3-phosphate 3-phosphatidyltransferase synthesizes phosphatidylglycerophosphate (PGP). Sixth, phosphatidylglycerophosphatase and protein-tyrosine phosphatase dephosphorylates PGP to form phosphatidylglycerol (PG). Last, cardiolipin synthase catalyzes the synthesis of cardiolipin by transferring a phosphatidyl group from a second CDP-diacylglycerol to PG. It requires a divalent metal cation cofactor.

Proteins
Glycerol-3-phosphate dehydrogenase [NAD(+)], cytoplasmic (GPD1, P21695); 1-Acyl-sn-glycerol-3-phosphate acyltransferase epsilon (AGPAT5, Q9NUQ2); Phosphatidate cytidylyltransferase 2 (CDS2, O95674); CDP-diacylglycerol--glycerol-3-phosphate 3-phosphatidyltransferase, mitochondrial (PGS1, Q32NB8); Phosphatidylglycerophosphatase and protein-tyrosine phosphatase 1 (PTPMT1, Q8WUK0); Cardiolipin synthase (CRLS1, Q9UJA2); Glycerol-3-phosphate acyltransferase

Genes in the diagram
GPAM

Metabolites
Coenzyme A; Cytidine monophosphate; Cytidine triphosphate; Dihydroxyacetone phosphate; Glycerol 3-phosphate; Hydrogen Ion; Isotetradecanoyl-CoA; LysoPA(i-14:0/0:0); NAD; NADH; PG(16:0/16:0); Phosphate; Pyrophosphate; Stearoyl-CoA; Water

Reactions among these elements
1. Dihydroxyacetone phosphate + NADH => Glycerol 3-phosphate + NAD; catalysed by Glycerol-3-phosphate dehydrogenase [NAD(+)], cytoplasmic (GPD1)
2. Isotetradecanoyl-CoA + Glycerol 3-phosphate => Coenzyme A + LysoPA(i-14:0/0:0); catalysed by Glycerol-3-phosphate acyltransferase (GPAM)

References
PMID 16678169, PMID 21173190, PMID 22409430, PMID 18238778, PMID 16460752